One subsystem of AGORA2 Escherichia coli 2741950, a genome-scale metabolic model of Escherichia coli 2741950, version 2.01: 18 reactions and 9 genes.

- L-alanyl-L-aspartate + H2O <-> L-alanine + L-aspartate in the cytosol. Hydrolysis of L-alanyl-L-aspartate (EC 3.4.11.23), encoded by (EC2741950_RS02380 or WP_001018194.1) or EC2741950_RS24660 or EC2741950_RS14690 or EC2741950_RS06600 or EC2741950_RS02985 or EC2741950_RS06065 or EC2741950_RS15375 or (EC2741950_RS25255 or EC2741950_RS06065).
- L-alanyl-L-glutamine + H2O <-> L-alanine + L-glutamine in the cytosol. Hydrolysis of L-alanyl-L-glutamine (EC 3.4.11.23), encoded by (EC2741950_RS02380 or WP_001018194.1) or EC2741950_RS24660 or EC2741950_RS14690 or EC2741950_RS06600 or EC2741950_RS02985 or EC2741950_RS06065 or EC2741950_RS15375 or (EC2741950_RS25255 or EC2741950_RS06065).
- L-alanyl-L-glutamate + H2O <-> L-alanine + L-glutamate in the cytosol. Hydrolysis of L-alanyl-L-glutamate (EC 3.4.11.23), encoded by (EC2741950_RS02380 or WP_001018194.1) or EC2741950_RS24660 or EC2741950_RS14690 or EC2741950_RS06600 or EC2741950_RS02985 or EC2741950_RS06065 or EC2741950_RS15375 or (EC2741950_RS25255 or EC2741950_RS06065).
- L-alanylglycine + H2O <-> L-alanine + Glycine in the cytosol. Hydrolysis of L-alanylglycine (EC 3.4.11.23), encoded by (EC2741950_RS02380 or WP_001018194.1) or EC2741950_RS24660 or EC2741950_RS14690 or EC2741950_RS06600 or EC2741950_RS02985 or EC2741950_RS06065 or EC2741950_RS15375 or (EC2741950_RS06065 or EC2741950_RS25255).
- L-alanyl-L-histidine + H2O <-> L-alanine + L-histidine in the cytosol. Hydrolysis of L-alanyl-L-histidine (EC 3.4.11.23), encoded by (WP_001018194.1 or EC2741950_RS02380) or EC2741950_RS24660 or EC2741950_RS14690 or EC2741950_RS06600 or EC2741950_RS02985 or EC2741950_RS06065 or EC2741950_RS15375 or (EC2741950_RS25255 or EC2741950_RS06065).
- L-alanyl-L-leucine + H2O <-> L-alanine + L-leucine in the cytosol. Hydrolysis of L-alanyl-L-leucine (EC 3.4.11.23), encoded by (EC2741950_RS02380 or WP_001018194.1) or EC2741950_RS24660 or EC2741950_RS14690 or EC2741950_RS06600 or EC2741950_RS02985 or EC2741950_RS06065 or EC2741950_RS15375 or (EC2741950_RS25255 or EC2741950_RS06065).
- L-alanyl-L-threonine + H2O <-> L-alanine + L-threonine in the cytosol. Hydrolysis of L-alanyl-L-threonine (EC 3.4.11.23), encoded by (EC2741950_RS02380 or WP_001018194.1) or EC2741950_RS24660 or EC2741950_RS14690 or EC2741950_RS06600 or EC2741950_RS02985 or EC2741950_RS06065 or EC2741950_RS15375 or (EC2741950_RS25255 or EC2741950_RS06065).
- H2O + L-methionyl-L-alanine <-> L-alanine + L-methionine in the cytosol. Hydrolysis of L-methionyl-L-alanine (EC 3.4.11.23), encoded by (EC2741950_RS02380 or WP_001018194.1) or EC2741950_RS24660 or EC2741950_RS14690 or EC2741950_RS06600 or EC2741950_RS02985 or EC2741950_RS06065 or EC2741950_RS15375 or (EC2741950_RS06065 or EC2741950_RS25255).
- Glycyl-L-methionine + H2O <-> Glycine + L-methionine in the cytosol. Hydrolysis of Glycyl-L-methionine (EC 3.4.11.23), encoded by (EC2741950_RS02380 or WP_001018194.1) or EC2741950_RS24660 or EC2741950_RS14690 or EC2741950_RS06600 or EC2741950_RS02985 or EC2741950_RS06065 or EC2741950_RS15375 or (EC2741950_RS06065 or EC2741950_RS25255).
- Glycyl-L-asparagine + H2O <-> L-asparagine + Glycine in the cytosol. Hydrolysis of Glycyl-L-asparagine (EC 3.4.11.23), encoded by (WP_001018194.1 or EC2741950_RS02380) or EC2741950_RS24660 or EC2741950_RS14690 or EC2741950_RS06600 or EC2741950_RS02985 or EC2741950_RS06065 or EC2741950_RS15375 or (EC2741950_RS06065 or EC2741950_RS25255).
- Glycyl-L-aspartate + H2O <-> L-aspartate + Glycine in the cytosol. Hydrolysis of Glycyl-L-aspartate (EC 3.4.11.23), encoded by (EC2741950_RS02380 or WP_001018194.1) or EC2741950_RS24660 or EC2741950_RS14690 or EC2741950_RS06600 or EC2741950_RS02985 or EC2741950_RS06065 or EC2741950_RS15375 or (EC2741950_RS25255 or EC2741950_RS06065).
- Glycyl-L-glutamine + H2O <-> L-glutamine + Glycine in the cytosol. Hydrolysis of Glycyl-L-glutamine (EC 3.4.11.23), encoded by (EC2741950_RS02380 or WP_001018194.1) or EC2741950_RS24660 or EC2741950_RS14690 or EC2741950_RS06600 or EC2741950_RS02985 or EC2741950_RS06065 or EC2741950_RS15375 or (EC2741950_RS25255 or EC2741950_RS06065).
- Glycyl-L-glutamate + H2O <-> L-glutamate + Glycine in the cytosol. Hydrolysis of Glycyl-L-glutamate (EC 3.4.11.23), encoded by (EC2741950_RS02380 or WP_001018194.1) or EC2741950_RS24660 or EC2741950_RS14690 or EC2741950_RS06600 or EC2741950_RS02985 or EC2741950_RS06065 or EC2741950_RS15375 or (EC2741950_RS25255 or EC2741950_RS06065).
- Glycylleucine + H2O <-> Glycine + L-leucine in the cytosol. Hydrolysis of Glycylleucine (EC 3.4.11.2), encoded by (WP_001018194.1 or EC2741950_RS02380) or EC2741950_RS24660 or EC2741950_RS14690 or EC2741950_RS06600 or EC2741950_RS02985 or EC2741950_RS06065 or EC2741950_RS15375 or (EC2741950_RS06065 or EC2741950_RS25255).
- Glycylphenylalanine + H2O <-> Glycine + L-phenylalanine in the cytosol. Hydrolysis of Glycylphenylalanine (EC 3.4.11.2), encoded by (WP_001018194.1 or EC2741950_RS02380) or EC2741950_RS24660 or EC2741950_RS14690 or EC2741950_RS06600 or EC2741950_RS02985 or EC2741950_RS06065 or EC2741950_RS15375 or (EC2741950_RS25255 or EC2741950_RS06065).
- Glycylproline + H2O <-> Glycine + L-proline in the cytosol. Hydrolysis of Prolylglycine (EC 3.4.13.18), encoded by (WP_001018194.1 or EC2741950_RS02380) or EC2741950_RS24660 or EC2741950_RS14690 or EC2741950_RS06600 or EC2741950_RS02985 or EC2741950_RS06065 or EC2741950_RS15375 or (EC2741950_RS06065 or EC2741950_RS25255).
- Glycyl-L-tyrosine + H2O <-> Glycine + L-tyrosine in the cytosol. Hydrolysis of Glycyl-L-tyrosine (EC 3.4.11.23), encoded by (EC2741950_RS02380 or WP_001018194.1) or EC2741950_RS24660 or EC2741950_RS14690 or EC2741950_RS06600 or EC2741950_RS02985 or EC2741950_RS06065 or EC2741950_RS15375 or (EC2741950_RS06065 or EC2741950_RS25255).
- Gly-Cys + H2O -> L-cysteine + Glycine in the cytosol. Gly-Cys aminopeptidase, encoded by (EC2741950_RS02380 or WP_001018194.1) or EC2741950_RS24660 or EC2741950_RS14690 or EC2741950_RS06600 or EC2741950_RS02985 or EC2741950_RS06065 or EC2741950_RS15375 or (EC2741950_RS06065 or EC2741950_RS25255).

Subsystem: Peptide metabolism